One subsystem of AGORA2 Staphylococcus aureus subsp aureus M809, a genome-scale metabolic model of Staphylococcus aureus subsp aureus M809, version 2.01: 11 reactions and 11 genes.

- D-Erythrose 4-phosphate + H2O + Phosphoenolpyruvate -> 2-Dehydro-3-deoxy-D-arabino-heptonate 7-phosphate + phosphate in the cytosol. 3-deoxy-D-arabino-heptulosonate 7-phosphate synthetase (EC 4.1.2.15), encoded by unknown gene and SAZG_RS12525 and unknown gene.
- 2-Dehydro-3-deoxy-D-arabino-heptonate 7-phosphate -> 3-Dehydroquinate + phosphate in the cytosol. 3-dehydroquinate synthase (EC 4.2.3.4), encoded by SAZG_RS10680.
- 3-Dehydroquinate -> 3-Dehydroshikimate + H2O in the cytosol. 3-dehydroquinate dehydratase, irreversible (EC 4.2.1.10), encoded by SAZG_RS07795.
- 3-Dehydroshikimate + H+ + NADPH <-> NADP+ + Shikimate in the cytosol. shikimate dehydrogenase (EC 1.1.1.25), encoded by SAZG_RS11890.
- ATP + Shikimate -> ADP + H+ + Shikimate 5-phosphate in the cytosol. shikimate kinase (EC 2.7.1.71), encoded by 585157.3.1268_1.peg.
- Phosphoenolpyruvate + Shikimate 5-phosphate <-> 5-O-(1-Carboxyvinyl)-3-phosphoshikimate + phosphate in the cytosol. 3-phosphoshikimate 1-carboxyvinyltransferase (EC 2.5.1.19), encoded by 585157.3.905_6.peg.
- 5-O-(1-Carboxyvinyl)-3-phosphoshikimate -> chorismate + phosphate in the cytosol. chorismate synthase (EC 4.2.3.5), encoded by 585157.3.907.peg.
- chorismate -> Prephenate in the cytosol. chorismate mutase (EC 5.4.99.5), encoded by 585157.3.1462_10.peg.
- L-Arogenate + Oxaloacetate <-> L-aspartate + Prephenate in the cytosol. L-arogenate:2-oxoglutarate aminotransferase (EC 2.6.1.57), encoded by 585157.3.1145_21.peg or 585157.3.418_17.peg.
- H+ + Prephenate -> CO2 + H2O + keto-phenylpyruvate in the cytosol. prephenate dehydratase (EC 4.2.1.51), encoded by 585157.3.1123_13.peg.
- 2-Oxoglutarate + L-phenylalanine <-> L-glutamate + keto-phenylpyruvate in the cytosol. Phenylalanine Transaminase (EC 2.6.1.1, 2.6.1.42, 2.6.1.5, 2.6.1.57, 2.6.1.58, 2.6.1.9), encoded by 585157.3.1145_21.peg or 585157.3.418_17.peg.

Subsystem: Phenylalanine metabolism